Aliphatic open-chain ketones metabolism in an organism or community that the file does not name
Subsystem of 43142 (SBRG/Pseudomonas_putida_GEMs), a genome-scale metabolic model of an organism or community that the file does not name. It holds 5 reactions and 1 gene.
The model file names no subsystems; reactions are grouped by the subsystem or pathway that their identifiers have in BiGG, VMH, KEGG or MetaCyc, so a group may be only a fragment of its pathway.

1. baeyer-villiger monooxygenase (BVMO1)
   H+ + 2 Nonanone + Nicotinamide adenine dinucleotide phosphate - reduced + O2 → H2O + Heptyl acetate + Nicotinamide adenine dinucleotide phosphate  (cytosol)
   Genes: PP_2805

2. baeyer-villiger monooxygenase (BVMO2)
   2 Decanone + H+ + Nicotinamide adenine dinucleotide phosphate - reduced + O2 → H2O + Nicotinamide adenine dinucleotide phosphate + Octyl acetate  (cytosol)
   Genes: PP_2805

3. baeyer-villiger monooxygenase (BVMO3)
   3 Decanone + H+ + Nicotinamide adenine dinucleotide phosphate - reduced + O2 → 0.5 Ethyl octanoate + H2O + 0.5 Heptyl propionate + Nicotinamide adenine dinucleotide phosphate  (cytosol)
   Genes: PP_2805

4. baeyer-villiger monooxygenase (BVMO4)
   4 Decanone + H+ + Nicotinamide adenine dinucleotide phosphate - reduced + O2 → H2O + Hexyl butirate + Nicotinamide adenine dinucleotide phosphate  (cytosol)
   Genes: PP_2805

5. baeyer-villiger monooxygenase (BVMO5)
   H+ + Nicotinamide adenine dinucleotide phosphate - reduced + O2 + 2 Undecanone → H2O + 0.22 Methyl decanoate + Nicotinamide adenine dinucleotide phosphate + 0.78 Nonyl acetate  (cytosol)
   Genes: PP_2805